KBase model GCF_000194605.1: Riboflavin metabolism
Organism: Fluviicola taffensis DSM 16823
9 reactions and 4 genes.
The model file names no subsystems; reactions are grouped by the subsystem or pathway that their identifiers have in BiGG, VMH, KEGG or MetaCyc, so a group may be only a fragment of its pathway.

- D-Ribulose5-phosphate -> Formate + H+ + 3-4-dihydroxy-2-butanone4-phosphate in the cytosol. D-ribulose 5-phosphate formate-lyase (L-3,4-dihydroxybutan-2-one 4-phosphate-forming) (EC 4.1.99.12), encoded by FLUTA_RS17295.
- 4--1-D-Ribitylamino-5-aminouracil + 3-4-dihydroxy-2-butanone4-phosphate <-> 2 H2O + Phosphate + H+ + 6-7-Dimethyl-8--1-D-ribityllumazine in the cytosol. 5-amino-6-(D-ribitylamino)uracil butanedionetransferase (EC 2.5.1.78), encoded by FLUTA_RS00060.
- H+ + 2 6-7-Dimethyl-8--1-D-ribityllumazine -> Riboflavin + 4--1-D-Ribitylamino-5-aminouracil in the cytosol. 6,7-Dimethyl-8-(1-D-ribityl)lumazine:6,7-dimethyl-8-(1-D-ribityl)lumazine 2,3-butanediyltransferase (EC 2.5.1.9), no gene assigned.
- ATP + Riboflavin <-> ADP + FMN + H+ in the cytosol. ATP:riboflavin 5'-phosphotransferase (EC 2.7.1.26), encoded by FLUTA_RS10475.
- ATP + FMN -> PPi + FAD in the cytosol. ATP:FMN adenylyltransferase (EC 2.7.7.2), encoded by FLUTA_RS10475.
- 3 H2O + GTP -> PPi + Formate + 3 H+ + 2,5-Diamino-6-(5'-phosphoribosylamino)-4-pyrimidineone in the cytosol. GTP 7,8-8,9-dihydrolase (diphosphate-forming) (EC 3.5.4.25), encoded by FLUTA_RS17295.
- H2O + H+ + 2,5-Diamino-6-(5'-phosphoribosylamino)-4-pyrimidineone -> NH3 + 5-Amino-6--5-phosphoribosylaminouracil in the cytosol. 2,5-Diamino-6-hydroxy-4-(5-phosphoribosylamino)-pyrimidine 2-aminohydrolase (EC 3.5.4.26), encoded by FLUTA_RS16585.
- NADP + 5-Amino-6--5-phosphoribitylaminouracil <-> NADPH + H+ + 5-Amino-6--5-phosphoribosylaminouracil in the cytosol. 5-amino-6-(5-phosphoribitylamino)uracil:NADP+ 1'-oxidoreductase (EC 1.1.1.193), encoded by FLUTA_RS16585.
- H2O + 5-Amino-6--5-phosphoribitylaminouracil -> Phosphate + 4--1-D-Ribitylamino-5-aminouracil in the cytosol. pyrimidine phosphatase (EC 3.1.3.-, 3.1.3.104), no gene assigned.